model_modified (SysBioChalmers/EnzymeConstrained_humanModels): Fatty acid activation (endoplasmic reticular)
Organism: Homo sapiens
55 reactions and 10 genes.

1. Long-Chain-Fatty-Acid Coenzyme A Ligase, EC 6.2.1.3
   AMP + lauroyl-CoA + PPi <-> ATP + CoA + lauric acid  (endoplasmic reticulum)
   Genes: ACSL4 or ACSBG1 or ACSL3 or ACSBG2 or SLC27A2 or ACSL1 or ACSL6 or ACSL5

2. Long-Chain-Fatty-Acid Coenzyme A Ligase, EC 6.2.1.3
   AMP + PPi + tridecanoyl-CoA <-> ATP + CoA + tridecylic acid  (endoplasmic reticulum)
   Genes: ACSL4 or ACSBG1 or ACSL3 or ACSBG2 or SLC27A2 or ACSL1 or ACSL6 or ACSL5

3. Long-Chain-Fatty-Acid Coenzyme A Ligase, EC 6.2.1.3
   AMP + myristoyl-CoA + PPi <-> ATP + CoA + myristic acid  (endoplasmic reticulum)
   Genes: ACSL4 or ACSBG1 or ACSL3 or ACSBG2 or SLC27A2 or ACSL1 or ACSL6 or ACSL5

4. Long-Chain-Fatty-Acid Coenzyme A Ligase, EC 6.2.1.3
   5-tetradecenoyl-CoA + AMP + PPi <-> ATP + CoA + physeteric acid  (endoplasmic reticulum)
   Genes: ACSL4 or ACSBG1 or ACSL3 or ACSBG2 or SLC27A2 or ACSL1 or ACSL6 or ACSL5

5. Long-Chain-Fatty-Acid Coenzyme A Ligase, EC 6.2.1.3
   (9E)-tetradecenoic acid + ATP + CoA <-> (9E)-tetradecenoyl-CoA + AMP + PPi  (endoplasmic reticulum)
   Genes: ACSL4 or ACSBG1 or ACSL3 or ACSBG2 or SLC27A2 or ACSL1 or ACSL6 or ACSL5

6. Long-Chain-Fatty-Acid Coenzyme A Ligase, EC 6.2.1.3
   (7Z)-tetradecenoic acid + ATP + CoA <-> (7Z)-tetradecenoyl-CoA + AMP + PPi  (endoplasmic reticulum)
   Genes: ACSL4 or ACSBG1 or ACSL3 or ACSBG2 or SLC27A2 or ACSL1 or ACSL6 or ACSL5

7. Long-Chain-Fatty-Acid Coenzyme A Ligase, EC 6.2.1.3
   AMP + pentadecanoyl-CoA + PPi <-> ATP + CoA + pentadecylic acid  (endoplasmic reticulum)
   Genes: ACSL4 or ACSBG1 or ACSL3 or ACSBG2 or SLC27A2 or ACSL1 or ACSL6 or ACSL5

8. HMR_2949, EC 6.2.1.3
   AMP + palmitoyl-CoA + PPi <-> ATP + CoA + palmitate  (endoplasmic reticulum)
   Genes: ACSL4 or ACSBG1 or ACSL3 or ACSBG2 or SLC27A2 or ACSL1 or ACSL6 or ACSL5
   Evidence: PMID 8584017, 10548543, 17379924, 17681178

9. Long-Chain-Fatty-Acid Coenzyme A Ligase, EC 6.2.1.3
   7-hexadecenoyl-CoA + AMP + PPi <-> 7-palmitoleic acid + ATP + CoA  (endoplasmic reticulum)
   Genes: ACSL4 or ACSBG1 or ACSL3 or ACSBG2 or SLC27A2 or ACSL1 or ACSL6 or ACSL5

10. HMR_2952, EC 6.2.1.3
   AMP + palmitoleoyl-CoA + PPi <-> ATP + CoA + palmitolate  (endoplasmic reticulum)
   Genes: ACSL4 or ACSBG1 or ACSL3 or ACSBG2 or SLC27A2 or ACSL1 or ACSL6 or ACSL5
   Evidence: PMID 8584017, 9784915, 10479480

11. Long-Chain-Fatty-Acid Coenzyme A Ligase, EC 6.2.1.3
   AMP + heptadecanoyl-CoA + PPi <-> ATP + CoA + margaric acid  (endoplasmic reticulum)
   Genes: ACSL4 or ACSBG1 or ACSL3 or ACSBG2 or SLC27A2 or ACSL1 or ACSL6 or ACSL5

12. Long-Chain-Fatty-Acid Coenzyme A Ligase, EC 6.2.1.3
   (10Z)-heptadecenoic acid + ATP + CoA <-> (10Z)-heptadecenoyl-CoA + AMP + PPi  (endoplasmic reticulum)
   Genes: ACSL4 or ACSBG1 or ACSL3 or ACSBG2 or SLC27A2 or ACSL1 or ACSL6 or ACSL5

13. Long-Chain-Fatty-Acid Coenzyme A Ligase, EC 6.2.1.3
   9-heptadecenoyl-CoA + AMP + PPi <-> 9-heptadecylenic acid + ATP + CoA  (endoplasmic reticulum)
   Genes: ACSL4 or ACSBG1 or ACSL3 or ACSBG2 or SLC27A2 or ACSL1 or ACSL6 or ACSL5

14. Long-Chain-Fatty-Acid Coenzyme A Ligase, EC 6.2.1.3
   AMP + PPi + stearoyl-CoA <-> ATP + CoA + stearate  (endoplasmic reticulum)
   Genes: ACSL4 or ACSBG1 or ACOT2 or ACSL3 or ACSBG2 or SLC27A2 or ACSL1 or ACSL6 or ACOT4 or ACSL5
   Evidence: PMID 8584017

15. HMR_2959, EC 6.2.1.3
   ATP + CoA + oleate -> AMP + oleoyl-CoA + PPi  (endoplasmic reticulum)
   Genes: ACSL4 or ACSBG1 or ACSL3 or ACSBG2 or SLC27A2 or ACSL1 or ACSL6 or ACSL5
   Evidence: PMID 8584017

16. Long-Chain-Fatty-Acid Coenzyme A Ligase, EC 6.2.1.3
   (9E)-octadecenoyl-CoA + AMP + PPi <-> ATP + CoA + elaidate  (endoplasmic reticulum)
   Genes: ACSL4 or ACSBG1 or ACSL3 or ACSBG2 or SLC27A2 or ACSL1 or ACSL6 or ACSL5

17. Long-Chain-Fatty-Acid Coenzyme A Ligase, EC 6.2.1.3
   (13Z)-octadecenoic acid + ATP + CoA <-> (13Z)-octadecenoyl-CoA + AMP + PPi  (endoplasmic reticulum)
   Genes: ACSL4 or ACSBG1 or ACSL3 or ACSBG2 or SLC27A2 or ACSL1 or ACSL6 or ACSL5

18. Long-Chain-Fatty-Acid Coenzyme A Ligase, EC 6.2.1.3
   AMP + cis-vaccenoyl-CoA + PPi <-> ATP + cis-vaccenic acid + CoA  (endoplasmic reticulum)
   Genes: ACSL4 or ACSBG1 or ACSL3 or ACSBG2 or SLC27A2 or ACSL1 or ACSL6 or ACSL5

19. Long-Chain-Fatty-Acid Coenzyme A Ligase, EC 6.2.1.3
   (6Z,9Z)-octadecadienoic acid + ATP + CoA <-> (6Z,9Z)-octadecadienoyl-CoA + AMP + PPi  (endoplasmic reticulum)
   Genes: ACSL4 or ACSBG1 or ACSL3 or ACSBG2 or SLC27A2 or ACSL1 or ACSL6 or ACSL5

20. Long-Chain-Fatty-Acid Coenzyme A Ligase, EC 6.2.1.3
   AMP + nonadecanoyl-CoA + PPi <-> ATP + CoA + nonadecylic acid  (endoplasmic reticulum)
   Genes: ACSL4 or ACSBG1 or ACSL3 or ACSBG2 or SLC27A2 or ACSL1 or ACSL6 or ACSL5

21. Long-Chain-Fatty-Acid Coenzyme A Ligase, EC 6.2.1.3
   AMP + eicosanoyl-CoA + PPi <-> ATP + CoA + eicosanoate  (endoplasmic reticulum)
   Genes: ACSL4 or ACSBG1 or ACSL3 or ACSBG2 or SLC27A2 or ACSL1 or ACSL6 or ACSL5

22. Long-Chain-Fatty-Acid Coenzyme A Ligase, EC 6.2.1.3
   (11Z)-eicosenoyl-CoA + AMP + PPi <-> ATP + cis-gondoic acid + CoA  (endoplasmic reticulum)
   Genes: ACSL4 or ACSBG1 or ACSL3 or ACSBG2 or SLC27A2 or ACSL1 or ACSL6 or ACSL5

23. Long-Chain-Fatty-Acid Coenzyme A Ligase, EC 6.2.1.3
   (13Z)-eicosenoic acid + ATP + CoA <-> (13Z)-eicosenoyl-CoA + AMP + PPi  (endoplasmic reticulum)
   Genes: ACSL4 or ACSBG1 or ACSL3 or ACSBG2 or SLC27A2 or ACSL1 or ACSL6 or ACSL5

24. Long-Chain-Fatty-Acid Coenzyme A Ligase, EC 6.2.1.3
   9-eicosenoic acid + ATP + CoA <-> 9-eicosenoyl-CoA + AMP + PPi  (endoplasmic reticulum)
   Genes: ACSL4 or ACSBG1 or ACSL3 or ACSBG2 or SLC27A2 or ACSL1 or ACSL6 or ACSL5

25. Long-Chain-Fatty-Acid Coenzyme A Ligase, EC 6.2.1.3
   (8Z,11Z)-eicosadienoyl-CoA + AMP + PPi <-> 8,11-eicosadienoic acid + ATP + CoA  (endoplasmic reticulum)
   Genes: ACSL4 or ACSBG1 or ACSL3 or ACSBG2 or SLC27A2 or ACSL1 or ACSL6 or ACSL5

26. Long-Chain-Fatty-Acid Coenzyme A Ligase, EC 6.2.1.3
   (5Z,8Z,11Z)-eicosatrienoyl-CoA + AMP + H+ + PPi <-> ATP + CoA + mead acid  (endoplasmic reticulum)
   Genes: ACSL4 or ACSBG1 or ACSL3 or ACSBG2 or SLC27A2 or ACSL1 or ACSL6 or ACSL5

27. Long-Chain-Fatty-Acid Coenzyme A Ligase, EC 6.2.1.3
   AMP + heneicosanoyl-CoA + PPi <-> ATP + CoA + henicosanoic acid  (endoplasmic reticulum)
   Genes: ACSL4 or ACSBG1 or ACSL3 or ACSBG2 or SLC27A2 or ACSL1 or ACSL6 or ACSL5

28. Long-Chain-Fatty-Acid Coenzyme A Ligase, EC 6.2.1.3
   AMP + docosanoyl-CoA + PPi <-> ATP + behenic acid + CoA  (endoplasmic reticulum)
   Genes: ACSL4 or ACSBG1 or ACSL3 or ACSBG2 or SLC27A2 or ACSL1 or ACSL6 or ACSL5

29. Long-Chain-Fatty-Acid Coenzyme A Ligase, EC 6.2.1.3
   (13Z)-docosenoyl-CoA + AMP + PPi <-> ATP + cis-erucic acid + CoA  (endoplasmic reticulum)
   Genes: ACSL4 or ACSBG1 or ACSL3 or ACSBG2 or SLC27A2 or ACSL1 or ACSL6 or ACSL5

30. Long-Chain-Fatty-Acid Coenzyme A Ligase, EC 6.2.1.3
   (11Z)-docosenoyl-CoA + AMP + PPi <-> ATP + cis-cetoleic acid + CoA  (endoplasmic reticulum)
   Genes: ACSL4 or ACSBG1 or ACSL3 or ACSBG2 or SLC27A2 or ACSL1 or ACSL6 or ACSL5

31. Long-Chain-Fatty-Acid Coenzyme A Ligase, EC 6.2.1.3
   AMP + PPi + tricosanoyl-CoA <-> ATP + CoA + tricosanoic acid  (endoplasmic reticulum)
   Genes: ACSL4 or ACSBG1 or ACSL3 or ACSBG2 or SLC27A2 or ACSL1 or ACSL6 or ACSL5

32. Long-Chain-Fatty-Acid Coenzyme A Ligase, EC 6.2.1.3
   AMP + PPi + tetracosanoyl-CoA <-> ATP + CoA + lignocerate  (endoplasmic reticulum)
   Genes: ACSL4 or ACSBG1 or ACSL3 or ACSBG2 or SLC27A2 or ACSL1 or ACSL6 or ACSL5

33. Long-Chain-Fatty-Acid Coenzyme A Ligase, EC 6.2.1.3
   (15Z)-tetracosenoyl-CoA + AMP + PPi <-> ATP + CoA + nervonic acid  (endoplasmic reticulum)
   Genes: ACSL4 or ACSBG1 or ACSL3 or ACSBG2 or SLC27A2 or ACSL1 or ACSL6 or ACSL5

34. Long-Chain-Fatty-Acid Coenzyme A Ligase, EC 6.2.1.3
   AMP + hexacosanoyl-CoA + PPi <-> ATP + cerotic acid + CoA  (endoplasmic reticulum)
   Genes: ACSL4 or ACSBG1 or ACSL3 or ACSBG2 or SLC27A2 or ACSL1 or ACSL6 or ACSL5

35. Long-Chain-Fatty-Acid Coenzyme A Ligase, EC 6.2.1.3
   AMP + hexacosenoyl-CoA + PPi <-> ATP + CoA + ximenic acid  (endoplasmic reticulum)
   Genes: ACSL4 or ACSBG1 or ACSL3 or ACSBG2 or SLC27A2 or ACSL1 or ACSL6 or ACSL5

36. HMR_2981, EC 6.2.1.3
   AMP + linolenoyl-CoA + PPi <-> ATP + CoA + linolenate  (endoplasmic reticulum)
   Genes: ACSL4 or ACSBG1 or ACSL3 or ACSBG2 or SLC27A2 or ACSL1 or ACSL6 or ACSL5

37. Long-Chain-Fatty-Acid Coenzyme A Ligase, EC 6.2.1.3
   (6Z,9Z,12Z,15Z)-octadecatetraenoyl-CoA + AMP + PPi <-> ATP + CoA + stearidonic acid  (endoplasmic reticulum)
   Genes: ACSL4 or ACSBG1 or ACSL3 or ACSBG2 or SLC27A2 or ACSL1 or ACSL6 or ACSL5

38. Long-Chain-Fatty-Acid Coenzyme A Ligase, EC 6.2.1.3
   (8Z,11Z,14Z,17Z)-eicosatetraenoyl-CoA + AMP + PPi <-> ATP + CoA + omega-3-arachidonic acid  (endoplasmic reticulum)
   Genes: ACSL4 or ACSBG1 or ACSL3 or ACSBG2 or SLC27A2 or ACSL1 or ACSL6 or ACSL5

39. HMR_2984, EC 6.2.1.3
   (5Z,8Z,11Z,14Z,17Z)-eicosapentaenoyl-CoA + AMP + PPi <-> ATP + CoA + EPA  (endoplasmic reticulum)
   Genes: ACSL4 or ACSBG1 or ACSL3 or ACSBG2 or SLC27A2 or ACSL1 or ACSL6 or ACSL5
   Evidence: PMID 10479480, 9784915

40. Long-Chain-Fatty-Acid Coenzyme A Ligase, EC 6.2.1.3
   (7Z,10Z,13Z,16Z,19Z)-docosapentaenoyl-CoA + AMP + PPi <-> ATP + CoA + DPA  (endoplasmic reticulum)
   Genes: ACSL4 or ACSBG1 or ACSL3 or ACSBG2 or SLC27A2 or ACSL1 or ACSL6 or ACSL5

41. Long-Chain-Fatty-Acid Coenzyme A Ligase, EC 6.2.1.3
   (9Z,12Z,15Z,18Z,21Z)-TPA + ATP + CoA <-> (9Z,12Z,15Z,18Z,21Z)-tetracosapentaenoyl-CoA + AMP + PPi  (endoplasmic reticulum)
   Genes: ACSL4 or ACSBG1 or ACSL3 or ACSBG2 or SLC27A2 or ACSL1 or ACSL6 or ACSL5

42. HMR_2987, EC 6.2.1.3
   (6Z,9Z,12Z,15Z,18Z,21Z)-THA + ATP + CoA <-> (6Z,9Z,12Z,15Z,18Z,21Z)-tetracosahexaenoyl-CoA + AMP + PPi  (endoplasmic reticulum)
   Genes: ACSL4 or ACSBG1 or ACSL3 or ACSBG2 or SLC27A2 or ACSL1 or ACSL6 or ACSL5
   Evidence: PMID 9784915

43. Long-Chain-Fatty-Acid Coenzyme A Ligase, EC 6.2.1.3
   (4Z,7Z,10Z,13Z,16Z,19Z)-docosahexaenoyl-CoA + AMP + PPi <-> ATP + CoA + DHA  (endoplasmic reticulum)
   Genes: ACSL4 or ACSBG1 or ACSL3 or ACSBG2 or SLC27A2 or ACSL1 or ACSL6 or ACSL5

44. Long-Chain-Fatty-Acid Coenzyme A Ligase, EC 6.2.1.3
   (11Z,14Z,17Z)-eicosatrienoic acid + ATP + CoA <-> (11Z,14Z,17Z)-eicosatrienoyl-CoA + AMP + PPi  (endoplasmic reticulum)
   Genes: ACSL4 or ACSBG1 or ACSL3 or ACSBG2 or SLC27A2 or ACSL1 or ACSL6 or ACSL5

45. Long-Chain-Fatty-Acid Coenzyme A Ligase, EC 6.2.1.3
   13,16,19-docosatrienoic acid + ATP + CoA <-> 13,16,19-docosatrienoyl-CoA + AMP + PPi  (endoplasmic reticulum)
   Genes: ACSL4 or ACSBG1 or ACSL3 or ACSBG2 or SLC27A2 or ACSL1 or ACSL6 or ACSL5

46. HMR_2991, EC 6.2.1.3
   AMP + linoleoyl-CoA + PPi <-> ATP + CoA + linoleate  (endoplasmic reticulum)
   Genes: ACSL4 or ACSBG1 or ACSL3 or ACSBG2 or SLC27A2 or ACSL1 or ACSL6 or ACSL5
   Evidence: PMID 8584017

47. HMR_2992, EC 6.2.1.3
   AMP + gamma-linolenoyl-CoA + PPi <-> ATP + CoA + gamma-linolenate  (endoplasmic reticulum)
   Genes: ACSL4 or ACSBG1 or ACSL3 or ACSBG2 or SLC27A2 or ACSL1 or ACSL6 or ACSL5
   Evidence: PMID 8584017

48. Long-Chain-Fatty-Acid Coenzyme A Ligase, EC 6.2.1.3
   AMP + dihomo-gamma-linolenoyl-CoA + PPi <-> ATP + CoA + dihomo-gamma-linolenate  (endoplasmic reticulum)
   Genes: ACSL4 or ACSBG1 or ACSL3 or ACSBG2 or SLC27A2 or ACSL1 or ACSL6 or ACSL5

49. HMR_2996, EC 6.2.1.3
   AMP + arachidonyl-CoA + PPi <-> arachidonate + ATP + CoA  (endoplasmic reticulum)
   Genes: ACSL4 or ACSBG1 or ACSL3 or ACSBG2 or SLC27A2 or ACSL1 or ACSL6 or ACSL5
   Evidence: PMID 8584017, 12525535, 11889465

50. Long-Chain-Fatty-Acid Coenzyme A Ligase, EC 6.2.1.3
   (7Z,10Z,13Z,16Z)-docosatetraenoyl-CoA + AMP + PPi <-> adrenic acid + ATP + CoA  (endoplasmic reticulum)
   Genes: ACSL4 or ACSBG1 or ACSL3 or ACSBG2 or SLC27A2 or ACSL1 or ACSL6 or ACSL5

51. Long-Chain-Fatty-Acid Coenzyme A Ligase, EC 6.2.1.3
   (9Z,12Z,15Z,18Z)-TTA + ATP + CoA <-> (9Z,12Z,15Z,18Z)-tetracosatetraenoyl-CoA + AMP + PPi  (endoplasmic reticulum)
   Genes: ACSL4 or ACSBG1 or ACSL3 or ACSBG2 or SLC27A2 or ACSL1 or ACSL6 or ACSL5

52. HMR_3000, EC 6.2.1.3
   (6Z,9Z,12Z,15Z,18Z)-TPA + ATP + CoA <-> (6Z,9Z,12Z,15Z,18Z)-tetracosapentaenoyl-CoA + AMP + PPi  (endoplasmic reticulum)
   Genes: ACSL4 or ACSBG1 or ACSL3 or ACSBG2 or SLC27A2 or ACSL1 or ACSL6 or ACSL5
   Evidence: PMID 10479480, 9784915

53. Long-Chain-Fatty-Acid Coenzyme A Ligase, EC 6.2.1.3
   (4Z,7Z,10Z,13Z,16Z)-DPA + ATP + CoA <-> (4Z,7Z,10Z,13Z,16Z)-docosapentaenoyl-CoA + AMP + PPi  (endoplasmic reticulum)
   Genes: ACSL4 or ACSBG1 or ACSL3 or ACSBG2 or SLC27A2 or ACSL1 or ACSL6 or ACSL5

54. Long-Chain-Fatty-Acid Coenzyme A Ligase, EC 6.2.1.3
   (11Z,14Z)-eicosadienoic acid + ATP + CoA <-> (11Z,14Z)-eicosadienoyl-CoA + AMP + PPi  (endoplasmic reticulum)
   Genes: ACSL4 or ACSBG1 or ACSL3 or ACSBG2 or SLC27A2 or ACSL1 or ACSL6 or ACSL5

55. Long-Chain-Fatty-Acid Coenzyme A Ligase, EC 6.2.1.3
   (13Z,16Z)-docosadienoic acid + ATP + CoA <-> (13Z,16Z)-docosadienoyl-CoA + AMP + PPi  (endoplasmic reticulum)
   Genes: ACSL4 or ACSBG1 or ACSL3 or ACSBG2 or SLC27A2 or ACSL1 or ACSL6 or ACSL5

Genes: ACSL4, ACSBG1, ACSL3, ACSBG2, SLC27A2, ACSL1, ACSL6, ACSL5, ACOT2, ACOT4